NAD biosynthesis from 2-amino-3-carboxymuconate semialdehyde in an organism or community that the file does not name
Subsystem of Fischerella-sp-NIES-3754 (paromita98/RECONSTRUCTION-OF-GENOME-SCALE-METABOLIC-MODEL), a genome-scale metabolic model of an organism or community that the file does not name. It holds 5 reactions and 1 gene.

1. ATP:nicotinamide-nucleotide adenylyltransferase, EC 2.7.7.18
   ATP + Nicotinamide ribonucleotide <-> PPi + NAD  (cytosol)

2. Nicotinate-nucleotide:pyrophosphate phosphoribosyltransferase (carboxylating), EC 2.4.2.19
   H+ + PRPP + Quinolinate -> PPi + CO2 + Nicotinate ribonucleotide  (cytosol)

3. ATP:nicotinamide-nucleotide adenylyltransferase, EC 2.7.7.18
   ATP + Nicotinate ribonucleotide <-> PPi + Deamido-NAD  (cytosol)

4. deamido-NAD+:ammonia ligase (AMP-forming), EC 6.3.5.1
   NH3 + ATP + Deamido-NAD -> PPi + 2 H+ + NAD + AMP  (cytosol)
   Genes: NZ_AP017305_1_4799073_4797412

5. Deamido-NAD+:L-glutamine amido-ligase (AMP-forming), EC 6.3.5.1
   H2O + ATP + L-Glutamine + Deamido-NAD -> PPi + 2 H+ + NAD + L-Glutamate + AMP  (cytosol)
   Genes: NZ_AP017305_1_4799073_4797412